No description (dengxiao01/model_contorl): Carotenoid biosynthesis
Organism: Cereibacter sphaeroides 2.4.1
3 reactions and 2 genes.
The model file names no subsystems; reactions are grouped by the subsystem or pathway that their identifiers have in BiGG, VMH, KEGG or MetaCyc, so a group may be only a fragment of its pathway.

1. mnxr111140, EC 4.2.1.131
   rhodopin <-> all-trans-lycopene + H2O  (generic compartment 1)
   Genes: crtC;ctrC;RHOS4_18730;RSP_0267

2. mnxr149961, EC 2.1.1.210
   (S)-S-adenosyl-L-methionine + demethylspheroidene <-> S-adenosyl-L-homocysteine + H(+) + spheroidene  (generic compartment 1)
   Genes: crtF;RHOS4_18700;RSP_0264

3. mnxr192216, EC 4.2.1.131
   1-hydroxy-all-trans-1,2-dihydro-neurosporene <-> all-trans-neurosporene + H2O  (generic compartment 1)
   Genes: crtC;ctrC;RHOS4_18730;RSP_0267

Genes: crtC;ctrC;RHOS4_18730;RSP_0267, crtF;RHOS4_18700;RSP_0264